One subsystem of model_acidophilus_test (BioSystemsUM/biomeneco), a genome-scale metabolic model of an organism or community that the file does not name: 43 reactions.

1. ATP + Acetyl-CoA + HCO3- <=> ADP + Orthophosphate + Malonyl-CoA, EC 6.4.1.2
   ATP + HCO3- + Acetyl-CoA ⇌ ADP + Malonyl-CoA + Orthophosphate  (inside)

2. trans,trans-Farnesyl diphosphate + 8 Isopentenyl diphosphate <=> di-trans,poly-cis-Undecaprenyl diphosphate + 8 Diphosphate, EC 2.5.1.31
   trans,trans-Farnesyl diphosphate + 8 Isopentenyl diphosphate ⇌ 8 Diphosphate + di-trans,poly-cis-Undecaprenyl diphosphate  (inside)

3. sn-Glycerol 1-phosphate + NADP+ <=> Glycerone phosphate + NADPH + H+, EC 1.1.1.261
   NADP+ + sn-Glycerol 1-phosphate ⇌ H+ + Glycerone phosphate + NADPH  (inside)

4. sn-Glycerol 1-phosphate + NAD+ <=> Glycerone phosphate + NADH + H+, EC 1.1.1.261
   NAD+ + sn-Glycerol 1-phosphate ⇌ H+ + Glycerone phosphate + NADH  (inside)

5. sn-Glycerol 3-phosphate + NADP+ <=> Glycerone phosphate + NADPH + H+, EC 1.1.1.94
   sn-Glycerol 3-phosphate + NADP+ ⇌ H+ + Glycerone phosphate + NADPH  (inside)

6. sn-Glycerol 3-phosphate + FAD <=> Glycerone phosphate + FADH2, EC 1.1.5.3
   sn-Glycerol 3-phosphate + FAD ⇌ Glycerone phosphate + FADH2  (inside)

7. sn-Glycerol 3-phosphate + NAD+ <=> Glycerone phosphate + NADH + H+, EC 1.1.1.8, 1.1.1.94
   sn-Glycerol 3-phosphate + NAD+ ⇌ H+ + Glycerone phosphate + NADH  (inside)

8. sn-Glycerol 3-phosphate + Oxygen <=> Glycerone phosphate + Hydrogen peroxide, EC 1.1.3.21
   Oxygen + sn-Glycerol 3-phosphate ⇌ Glycerone phosphate + Hydrogen peroxide  (inside)

9. sn-Glycerol 1-phosphate + all-trans-Heptaprenyl diphosphate <=> Heptaprenylglyceryl phosphate + Diphosphate
   all-trans-Heptaprenyl diphosphate + sn-Glycerol 1-phosphate ⇌ Diphosphate + Heptaprenylglyceryl phosphate  (inside)

10. Heptaprenylglyceryl phosphate + H2O <=> Heptaprenylglycerol + Orthophosphate
   H2O + Heptaprenylglyceryl phosphate ⇌ Heptaprenylglycerol + Orthophosphate  (inside)

11. Heptaprenylglycerol + 2 Acetyl-CoA <=> Diacetylheptaprenylglycerol + 2 CoA
   Heptaprenylglycerol + 2 Acetyl-CoA ⇌ Diacetylheptaprenylglycerol + 2 CoA  (inside)

12. Acyl phosphate + sn-Glycerol 3-phosphate <=> 1-Acyl-sn-glycerol 3-phosphate + Orthophosphate, EC 2.3.1.275
   sn-Glycerol 3-phosphate + Acyl phosphate ⇌ 1-Acyl-sn-glycerol 3-phosphate + Orthophosphate  (inside)

13. sn-Glycerol 3-phosphate + Acyl-CoA <=> 1-Acyl-sn-glycerol 3-phosphate + CoA, EC 2.3.1.15
   sn-Glycerol 3-phosphate + Acyl-CoA ⇌ 1-Acyl-sn-glycerol 3-phosphate + CoA  (inside)

14. Phosphatidate + CoA <=> 1-Acyl-sn-glycerol 3-phosphate + Acyl-CoA, EC 2.3.1.51
   Phosphatidate + CoA ⇌ 1-Acyl-sn-glycerol 3-phosphate + Acyl-CoA  (inside)

15. Acyl-CoA + 2-Acyl-sn-glycerol 3-phosphate <=> CoA + Phosphatidate, EC 2.3.1.52
   2-Acyl-sn-glycerol 3-phosphate + Acyl-CoA ⇌ Phosphatidate + CoA  (inside)

16. ATP + 1,2-Diacyl-sn-glycerol <=> ADP + Phosphatidate, EC 2.7.1.107
   ATP + 1,2-Diacyl-sn-glycerol ⇌ ADP + Phosphatidate  (inside)

17. Phosphatidate + H2O <=> 1,2-Diacyl-sn-glycerol + Orthophosphate, EC 3.1.3.81, 3.1.3.4
   H2O + Phosphatidate ⇌ 1,2-Diacyl-sn-glycerol + Orthophosphate  (inside)

18. CDP-ethanolamine + 1,2-Diacyl-sn-glycerol <=> CMP + Phosphatidylethanolamine, EC 2.7.8.1
   1,2-Diacyl-sn-glycerol + CDP-ethanolamine ⇌ Phosphatidylethanolamine + CMP  (inside)

19. Phosphatidylserine <=> Phosphatidylethanolamine + CO2, EC 4.1.1.65
   Phosphatidylserine ⇌ Phosphatidylethanolamine + CO2  (inside)

20. Phosphatidylethanolamine + H2O <=> 1,2-Diacyl-sn-glycerol + Ethanolamine phosphate, EC 3.1.4.3
   Phosphatidylethanolamine + H2O ⇌ 1,2-Diacyl-sn-glycerol + Ethanolamine phosphate  (inside)

21. Phosphatidylcholine + H2O <=> 1,2-Diacyl-sn-glycerol + Choline phosphate, EC 3.1.4.3
   H2O + Phosphatidylcholine ⇌ Choline phosphate + 1,2-Diacyl-sn-glycerol  (inside)

22. CTP + 1,2-Diacyl-sn-glycerol <=> CDP + Phosphatidate, EC 2.7.1.174
   1,2-Diacyl-sn-glycerol + CTP ⇌ Phosphatidate + CDP  (inside)

23. Phosphatidylethanolamine + H2O <=> Ethanolamine + Phosphatidate, EC 3.1.4.4
   Phosphatidylethanolamine + H2O ⇌ Phosphatidate + Ethanolamine  (inside)

24. Phosphatidylethanolamine + L-Serine <=> Phosphatidylserine + Ethanolamine, EC 2.7.8.29
   Phosphatidylethanolamine + L-Serine ⇌ Ethanolamine + Phosphatidylserine  (inside)

25. CDP-diacylglycerol + L-Serine <=> CMP + Phosphatidylserine, EC 2.7.8.8
   L-Serine + CDP-diacylglycerol ⇌ CMP + Phosphatidylserine  (inside)

26. CTP + Phosphatidate <=> Diphosphate + CDP-diacylglycerol, EC 2.7.7.41
   Phosphatidate + CTP ⇌ Diphosphate + CDP-diacylglycerol  (inside)

27. CDP-diacylglycerol + Choline <=> CMP + Phosphatidylcholine, EC 2.7.8.24
   Choline + CDP-diacylglycerol ⇌ CMP + Phosphatidylcholine  (inside)

28. S-Adenosyl-L-methionine + Phosphatidyl-N-dimethylethanolamine <=> S-Adenosyl-L-homocysteine + Phosphatidylcholine, EC 2.1.1.71, 2.1.1.16
   Phosphatidyl-N-dimethylethanolamine + S-Adenosyl-L-methionine ⇌ S-Adenosyl-L-homocysteine + Phosphatidylcholine  (inside)

29. S-Adenosyl-L-methionine + Phosphatidyl-N-methylethanolamine <=> S-Adenosyl-L-homocysteine + Phosphatidyl-N-dimethylethanolamine, EC 2.1.1.71, 2.1.1.16
   Phosphatidyl-N-methylethanolamine + S-Adenosyl-L-methionine ⇌ Phosphatidyl-N-dimethylethanolamine + S-Adenosyl-L-homocysteine  (inside)

30. S-Adenosyl-L-methionine + Phosphatidylethanolamine <=> S-Adenosyl-L-homocysteine + Phosphatidyl-N-methylethanolamine, EC 2.1.1.17
   Phosphatidylethanolamine + S-Adenosyl-L-methionine ⇌ Phosphatidyl-N-methylethanolamine + S-Adenosyl-L-homocysteine  (inside)

31. Phosphatidylcholine + H2O <=> Phosphatidate + Choline, EC 3.1.4.4
   H2O + Phosphatidylcholine ⇌ Choline + Phosphatidate  (inside)

32. CDP-diacylglycerol + H2O <=> CMP + Phosphatidate, EC 3.6.1.26
   H2O + CDP-diacylglycerol ⇌ CMP + Phosphatidate  (inside)

33. sn-Glycerol 3-phosphate + Acyl-CoA <=> 2-Acyl-sn-glycerol 3-phosphate + CoA, EC 2.3.1.198
   sn-Glycerol 3-phosphate + Acyl-CoA ⇌ 2-Acyl-sn-glycerol 3-phosphate + CoA  (inside)

34. 2,3-Bis-(O-phytanyl)-sn-glycerol 1-phosphate + 8 NADP+ <=> 2,3-Bis-O-(geranylgeranyl)glycerol 1-phosphate + 8 NADPH + 8 H+, EC 1.3.1.101
   8 NADP+ + 2,3-Bis-(O-phytanyl)-sn-glycerol 1-phosphate ⇌ 8 H+ + 8 NADPH + 2,3-Bis-O-(geranylgeranyl)glycerol 1-phosphate  (inside)

35. CTP + 2,3-Bis-O-(geranylgeranyl)glycerol 1-phosphate <=> Diphosphate + CDP-2,3-bis-O-(geranylgeranyl)-sn-glycerol, EC 2.7.7.67
   2,3-Bis-O-(geranylgeranyl)glycerol 1-phosphate + CTP ⇌ Diphosphate + CDP-2,3-bis-O-(geranylgeranyl)-sn-glycerol  (inside)

36. CDP-2,3-bis-O-(geranylgeranyl)-sn-glycerol + L-Serine <=> CMP + 2,3-Bis-O-(geranylgeranyl)-sn-glycero-1-phospho-L-serine, EC 2.7.8.38
   L-Serine + CDP-2,3-bis-O-(geranylgeranyl)-sn-glycerol ⇌ 2,3-Bis-O-(geranylgeranyl)-sn-glycero-1-phospho-L-serine + CMP  (inside)

37. 2,3-Bis-(O-phytanyl)-sn-glycerol 1-phosphate + 8 NAD+ <=> 2,3-Bis-O-(geranylgeranyl)glycerol 1-phosphate + 8 NADH + 8 H+, EC 1.3.1.101
   8 NAD+ + 2,3-Bis-(O-phytanyl)-sn-glycerol 1-phosphate ⇌ 8 H+ + 8 NADH + 2,3-Bis-O-(geranylgeranyl)glycerol 1-phosphate  (inside)

38. Geranylgeranyl diphosphate + 3-(O-Geranylgeranyl)-sn-glycerol 1-phosphate <=> Diphosphate + 2,3-Bis-O-(geranylgeranyl)glycerol 1-phosphate, EC 2.5.1.42
   Geranylgeranyl diphosphate + 3-(O-Geranylgeranyl)-sn-glycerol 1-phosphate ⇌ Diphosphate + 2,3-Bis-O-(geranylgeranyl)glycerol 1-phosphate  (inside)

39. D-Glycerate + ATP <=> 2-Phospho-D-glycerate + ADP, EC 2.7.1.165
   D-Glycerate + ATP ⇌ 2-Phospho-D-glycerate + ADP  (inside)

40. UTP + D-Glucose 1-phosphate <=> Diphosphate + UDP-glucose, EC 2.7.7.64, 2.7.7.9
   D-Glucose 1-phosphate + UTP ⇌ Diphosphate + UDP-glucose  (inside)

41. ATP + D-Glycerate <=> ADP + 3-Phospho-D-glycerate, EC 2.7.1.31
   D-Glycerate + ATP ⇌ ADP + 3-Phospho-D-glycerate  (inside)

42. Dodecanoyl-[acyl-carrier protein] + H2O <=> Acyl-carrier protein + Dodecanoic acid, EC 3.1.2.21, 3.1.2.14
   H2O + Dodecanoyl-[acyl-carrier protein] ⇌ Acyl-carrier protein + Dodecanoic acid  (inside)

43. Geranylgeranyl diphosphate + sn-Glycerol 1-phosphate <=> Diphosphate + 3-(O-Geranylgeranyl)-sn-glycerol 1-phosphate, EC 2.5.1.41
   Geranylgeranyl diphosphate + sn-Glycerol 1-phosphate ⇌ Diphosphate + 3-(O-Geranylgeranyl)-sn-glycerol 1-phosphate  (inside)

Subsystem: Biosynthesis of secondary metabolites